Glycine and Serine Metabolism in Roseobacter litoralis
Subsystem of Roseobacter-litoralis-strain-B14-M9 (27410/27410-2020-group-project-group11_-roseobacter), a genome-scale metabolic model of Roseobacter litoralis. It holds 11 reactions and 16 genes.
The model file names no subsystems; reactions are grouped by the subsystem or pathway that their identifiers have in BiGG, VMH, KEGG or MetaCyc, so a group may be only a fragment of its pathway.

reaction | equation | compartment | EC | gene rule | PMID
AGTi: Alanine glyoxylate aminotransferase  irreversible | L-Alanine + Glyoxylate ⇌ Glycine + Pyruvate | cytosol | 2.6.1.44 | WP_187431169.1 | -
GHMT2r: Glycine hydroxymethyltransferase, reversible | L-Serine + 5,6,7,8-Tetrahydrofolate ⇌ Glycine + H2O + 5,10-Methylenetetrahydrofolate | cytosol | 2.1.2.1 | WP_187428005.1 or WP_187429477.1 | -
GLYAT: Glycine C-acetyltransferase | Acetyl-CoA + Glycine ⇌ L-2-Amino-3-oxobutanoate + CoA | cytosol | 2.3.1.37 | WP_187431710.1 | -
GLYCK2: Glycerate kinase | ATP + (R)-Glycerate → D-Glycerate 2-phosphate + ADP + H+ | cytosol | 2.7.1.31 | WP_187431530.1 | -
PGCD: Phosphoglycerate dehydrogenase | 3-Phospho-D-glycerate + NAD+ → 3-Phosphohydroxypyruvate + H+ + NADH | cytosol | 1.1.1.95 | WP_187428865.1 or WP_187431707.1 | -
PSERT: Phosphoserine transaminase | 3-Phosphohydroxypyruvate + L-Glutamate → 2-Oxoglutarate + O-Phospho-L-serine | cytosol | 2.6.1.52 | WP_187431706.1 | -
PSP_L: Phosphoserine phosphatase (L-serine) | H2O + O-Phospho-L-serine → Phosphate + L-Serine | cytosol | 3.1.3.3 | WP_187430720.1 | -
SERD_L: L-serine deaminase | L-Serine → Ammonium + Pyruvate | cytosol | 4.3.1.19 | WP_187429432.1 or WP_187430231.1 | -
SARCOX: Sarcosine oxidase | H2O + O2 + Sarcosine → Formaldehyde + Glycine + Hydrogen peroxide | cytosol | 1.5.3.1 | WP_187428705.1 or (WP_187430255.1 and WP_187430256.1 and WP_187430257.1) | -
SERD_D: D-serine deaminase | D-Serine → Ammonium + Pyruvate | cytosol | 4.3.1.18 | WP_187430231.1 | -
THRD: L-threonine dehydrogenase | NAD+ + L-Threonine → L-2-Amino-3-oxobutanoate + H+ + NADH | cytosol | 1.1.1.103 | WP_187431709.1 | -